Drug metabolism in Lactococcus garvieae UNIUD074
Subsystem of AGORA2 Lactococcus garvieae UNIUD074, a genome-scale metabolic model of Lactococcus garvieae UNIUD074, version 2.01. It holds 4 reactions and 3 genes.
Reactions are grouped by the subsystem they have in other AGORA2 strains.

1. Chloramphenicol Microbiota nitroreduction
   Chloramphenicol + H+ + NADPH <-> H2O + NADP+ + Nitrosochloramphenicol  (cytoplasm)
   Genes: 1017266.3.1875.peg or 1017266.3.273.peg

2. Clonazepam Microbiota nitroreduction
   Clonazepam + 3 H+ + 3 NADPH <-> 7-Aminoclonazepam + 2 H2O + 3 NADP+  (cytoplasm)
   Genes: 1017266.3.1875.peg or 1017266.3.273.peg

3. Cytidine Deaminase (Gemcitabine)
   Gemcitabine + H2O + H+ -> 2,2-Difluorodeoxyuridine + Ammonium  (cytoplasm)
   Genes: 1017266.3.1167.peg

4. Nitrazepam Microbiota nitroreduction
   3 H+ + 3 NADPH + Nitrazepam, Benzalin, Neozepam <-> 7-Amino Nitrozepam + 2 H2O + 3 NADP+  (cytoplasm)
   Genes: 1017266.3.1875.peg or 1017266.3.273.peg